One subsystem of EMBL GEMs Enterobacter hormaechei subsp steigerwaltii DSM 16691, a genome-scale metabolic model of Enterobacter hormaechei subsp steigerwaltii DSM 16691: 223 reactions and 23 genes (part 2 of 2).
The model file names no subsystems; reactions are grouped by the subsystem or pathway that their identifiers have in BiGG, VMH, KEGG or MetaCyc, so a group may be only a fragment of its pathway.

116. Lysophospholipase L2 (2-acylglycerophosphotidate, n-C16:0), EC 3.1.1.5
   2-hexadecanoyl-sn-glycerol 3-phosphate + H2O => Glycerol 3-phosphate + 2 H+ + Hexadecanoate (n-C16:0)  (cytosol)
   Genes: WP_015570002.1

117. Lysophospholipase L2 (2-acylglycerophosphotidate, n-C16:1)
   2-hexadec-9-enoyl-sn-glycerol 3-phosphate + H2O => Glycerol 3-phosphate + 2 H+ + Hexadecenoate (n-C16:1)  (cytosol)
   Genes: WP_015570002.1

118. Lysophospholipase L2 (2-acylglycerophosphotidate, n-C18:0), EC 3.1.1.5
   2-octadecanoyl-sn-glycerol 3-phosphate + H2O => Glycerol 3-phosphate + 2 H+ + Octadecanoate (n-C18:0)  (cytosol)
   Genes: WP_015570002.1

119. Lysophospholipase L2 (2-acylglycerophosphotidate, n-C18:1)
   2-octadec-11-enoyl-sn-glycerol 3-phosphate + H2O => Glycerol 3-phosphate + 2 H+ + Octadecenoate (n-C18:1)  (cytosol)
   Genes: WP_015570002.1

120. Lysophospholipase L2 (2-acylglycerophosphoethanolamine, n-C12:0)
   2-Acyl-sn-glycero-3-phosphoethanolamine (n-C12:0) + H2O => Dodecanoate (n-C12:0) + Sn-Glycero-3-phosphoethanolamine + H+  (cytosol)
   Genes: WP_015570002.1

121. Glycerophosphodiester phosphodiesterase (Glycerophosphoethanolamine), EC 3.1.4.46
   Sn-Glycero-3-phosphoethanolamine + H2O => Ethanolamine + Glycerol 3-phosphate + H+  (cytosol)
   Genes: WP_017693020.1 or WP_033488071.1

122. Lysophospholipase L2 (2-acylglycerophosphoethanolamine, n-C14:0)
   2-Acyl-sn-glycero-3-phosphoethanolamine (n-C14:0) + H2O => Sn-Glycero-3-phosphoethanolamine + H+ + Tetradecanoate (n-C14:0)  (cytosol)
   Genes: WP_015570002.1

123. Lysophospholipase L2 (2-acylglycerophosphoethanolamine, n-C14:1)
   2-Acyl-sn-glycero-3-phosphoethanolamine (n-C14:1) + H2O => Sn-Glycero-3-phosphoethanolamine + H+ + Tetradecenoate (n-C14:1)  (cytosol)
   Genes: WP_015570002.1

124. Lysophospholipase L2 (2-acylglycerophosphoethanolamine, n-C16:0), EC 3.1.1.5
   2-Acyl-sn-glycero-3-phosphoethanolamine (n-C16:0) + H2O => Sn-Glycero-3-phosphoethanolamine + H+ + Hexadecanoate (n-C16:0)  (cytosol)
   Genes: WP_015570002.1

125. Lysophospholipase L2 (2-acylglycerophosphoethanolamine, n-C16:1)
   2-Acyl-sn-glycero-3-phosphoethanolamine (n-C16:1) + H2O => Sn-Glycero-3-phosphoethanolamine + H+ + Hexadecenoate (n-C16:1)  (cytosol)
   Genes: WP_015570002.1

126. Lysophospholipase L2 (2-acylglycerophosphoethanolamine, n-C18:0), EC 3.1.1.5
   2-Acyl-sn-glycero-3-phosphoethanolamine (n-C18:0) + H2O => Sn-Glycero-3-phosphoethanolamine + H+ + Octadecanoate (n-C18:0)  (cytosol)
   Genes: WP_015570002.1

127. Lysophospholipase L2 (2-acylglycerophosphoethanolamine, n-C18:1)
   2-Acyl-sn-glycero-3-phosphoethanolamine (n-C18:1) + H2O => Sn-Glycero-3-phosphoethanolamine + H+ + Octadecenoate (n-C18:1)  (cytosol)
   Genes: WP_015570002.1

128. Lysophospholipase L2 (2-acylglycerophosphoglycerol, n-C12:0)
   2-Acyl-sn-glycero-3-phosphoglycerol (n-C12:0) + H2O => Dodecanoate (n-C12:0) + Glycerophosphoglycerol + H+  (cytosol)
   Genes: WP_015570002.1

129. Glycerophosphodiester phosphodiesterase (Glycerophosphoglycerol), EC 3.1.4.46
   Glycerophosphoglycerol + H2O => Glycerol + Glycerol 3-phosphate + H+  (cytosol)
   Genes: WP_017693020.1 or WP_033488071.1

130. Lysophospholipase L2 (2-acylglycerophosphoglycerol, n-C14:0)
   2-Acyl-sn-glycero-3-phosphoglycerol (n-C14:0) + H2O => Glycerophosphoglycerol + H+ + Tetradecanoate (n-C14:0)  (cytosol)
   Genes: WP_015570002.1

131. Lysophospholipase L2 (2-acylglycerophosphoglycerol, n-C14:1)
   2-Acyl-sn-glycero-3-phosphoglycerol (n-C14:1) + H2O => Glycerophosphoglycerol + H+ + Tetradecenoate (n-C14:1)  (cytosol)
   Genes: WP_015570002.1

132. Lysophospholipase L2 (2-acylglycerophosphoglycerol, n-C16:0)
   2-Acyl-sn-glycero-3-phosphoglycerol (n-C16:0) + H2O => Glycerophosphoglycerol + H+ + Hexadecanoate (n-C16:0)  (cytosol)
   Genes: WP_015570002.1

133. Lysophospholipase L2 (2-acylglycerophosphoglycerol, n-C16:1)
   2-Acyl-sn-glycero-3-phosphoglycerol (n-C16:1) + H2O => Glycerophosphoglycerol + H+ + Hexadecenoate (n-C16:1)  (cytosol)
   Genes: WP_015570002.1

134. Lysophospholipase L2 (2-acylglycerophosphoglycerol, n-C18:0)
   2-Acyl-sn-glycero-3-phosphoglycerol (n-C18:0) + H2O => Glycerophosphoglycerol + H+ + Octadecanoate (n-C18:0)  (cytosol)
   Genes: WP_015570002.1

135. Lysophospholipase L2 (2-acylglycerophosphoglycerol, n-C18:1)
   2-Acyl-sn-glycero-3-phosphoglycerol (n-C18:1) + H2O => Glycerophosphoglycerol + H+ + Octadecenoate (n-C18:1)  (cytosol)
   Genes: WP_015570002.1

136. Phosphatidylglycerol phosphate phosphatase (periplasm, n-C14:0), EC 3.1.3.27
   H2O + Phosphatidylglycerophosphate (didodecanoyl, n-C12:0) => Phosphatidylglycerol (didodecanoyl, n-C12:0) + Phosphate  (periplasm)
   Genes: WP_033486858.1

137. Cardiolipin synthase (periplasmic, n-C12:0)
   2 Phosphatidylglycerol (didodecanoyl, n-C12:0) <=> Cardiolipin (tetradodecanoyl, n-C12:0) + Glycerol  (periplasm)
   Genes: WP_003856750.1 or WP_058686642.1

138. Cardiolipin hydrolase (periplasm, n-C12:0)
   Cardiolipin (tetradodecanoyl, n-C12:0) + H2O => H+ + 1,2-didodecanoyl-sn-glycerol 3-phosphate + Phosphatidylglycerol (didodecanoyl, n-C12:0)  (periplasm)

139. Phospholipase A1 (phosphatidate, n-C12:0) (periplasm), EC 3.1.1.32
   H2O + 1,2-didodecanoyl-sn-glycerol 3-phosphate => 2-dodecanoyl-sn-glycerol 3-phosphate + Dodecanoate (n-C12:0)  (periplasm)
   Genes: WP_003860803.1

140. Phospholipase A2 (phosphatidate, n-C12:0) (periplasm), EC 3.1.1.4
   H2O + 1,2-didodecanoyl-sn-glycerol 3-phosphate => 1-dodecanoyl-sn-glycerol 3-phosphate + Dodecanoate (n-C12:0) + H+  (periplasm)
   Genes: WP_003860803.1

141. Lysophospholipase L1 (2-acylglycerophosphotidate, n-C12:0) (periplasm), EC 3.1.1.5
   1-dodecanoyl-sn-glycerol 3-phosphate + H2O => Dodecanoate (n-C12:0) + Glycerol 3-phosphate + H+  (periplasm)
   Genes: WP_003858933.1

142. Phospholipase A1 (phosphatidylglycerol, n-C12:0) (periplasm)
   H2O + Phosphatidylglycerol (didodecanoyl, n-C12:0) => 2-Acyl-sn-glycero-3-phosphoglycerol (n-C12:0) + Dodecanoate (n-C12:0) + H+  (periplasm)
   Genes: WP_003860803.1

143. Phospholipase A2 (phosphatidylglycerol, n-C12:0) (periplasm)
   H2O + Phosphatidylglycerol (didodecanoyl, n-C12:0) => 1-Acyl-sn-glycero-3-phosphoglycerol (n-C12:0) + Dodecanoate (n-C12:0) + H+  (periplasm)
   Genes: WP_003860803.1

144. Lysophospholipase L1 (2-acylglycerophosphoglycerol, n-C12:0) (periplasm)
   1-Acyl-sn-glycero-3-phosphoglycerol (n-C12:0) + H2O => Dodecanoate (n-C12:0) + Glycerophosphoglycerol + H+  (periplasm)
   Genes: WP_003858933.1

145. Glycerophosphodiester phosphodiesterase (Glycerophosphoglycerol), EC 3.1.4.46
   Glycerophosphoglycerol + H2O => Glycerol + Glycerol 3-phosphate + H+  (periplasm)
   Genes: WP_017693020.1

146. Cardiolipin synthase (periplasmic, n-C14:0)
   2 Phosphatidylglycerol (ditetradecanoyl, n-C14:0) <=> Cardiolipin (tetratetradecanoyl, n-C14:0) + Glycerol  (periplasm)
   Genes: WP_003856750.1 or WP_058686642.1

147. Cardiolipin hydrolase (periplasm, n-C14:0)
   Cardiolipin (tetratetradecanoyl, n-C14:0) + H2O => H+ + 1,2-ditetradecanoyl-sn-glycerol 3-phosphate + Phosphatidylglycerol (ditetradecanoyl, n-C14:0)  (periplasm)

148. Phospholipase A1 (phosphatidate, n-C14:0) (periplasm), EC 3.1.1.32
   H2O + 1,2-ditetradecanoyl-sn-glycerol 3-phosphate => 2-tetradecanoyl-sn-glycerol 3-phosphate + Tetradecanoate (n-C14:0)  (periplasm)
   Genes: WP_003860803.1

149. Phospholipase A2 (phosphatidate, n-C14:0) (periplasm), EC 3.1.1.4
   H2O + 1,2-ditetradecanoyl-sn-glycerol 3-phosphate => 1-tetradecanoyl-sn-glycerol 3-phosphate + H+ + Tetradecanoate (n-C14:0)  (periplasm)
   Genes: WP_003860803.1

150. Lysophospholipase L1 (2-acylglycerophosphotidate, n-C14:0) (periplasm), EC 3.1.1.5
   1-tetradecanoyl-sn-glycerol 3-phosphate + H2O => Glycerol 3-phosphate + H+ + Tetradecanoate (n-C14:0)  (periplasm)
   Genes: WP_003858933.1

151. Phospholipase A1 (phosphatidylglycerol, n-C14:0) (periplasm)
   H2O + Phosphatidylglycerol (ditetradecanoyl, n-C14:0) => 2-Acyl-sn-glycero-3-phosphoglycerol (n-C14:0) + H+ + Tetradecanoate (n-C14:0)  (periplasm)
   Genes: WP_003860803.1

152. Phospholipase A2 (phosphatidylglycerol, n-C14:0) (periplasm)
   H2O + Phosphatidylglycerol (ditetradecanoyl, n-C14:0) => 1-Acyl-sn-glycero-3-phosphoglycerol (n-C14:0) + H+ + Tetradecanoate (n-C14:0)  (periplasm)
   Genes: WP_003860803.1

153. Lysophospholipase L1 (2-acylglycerophosphoglycerol, n-C14:0) (periplasm)
   1-Acyl-sn-glycero-3-phosphoglycerol (n-C14:0) + H2O => Glycerophosphoglycerol + H+ + Tetradecanoate (n-C14:0)  (periplasm)
   Genes: WP_003858933.1

154. Cardiolipin synthase (periplasmic, n-C14:1)
   2 Phosphatidylglycerol (ditetradec-7-enoyl, n-C14:1) <=> Cardiolipin (tetratetradec-7-enoyl, n-C14:1) + Glycerol  (periplasm)
   Genes: WP_003856750.1 or WP_058686642.1

155. Cardiolipin hydrolase (periplasm, n-C14:1)
   Cardiolipin (tetratetradec-7-enoyl, n-C14:1) + H2O => H+ + 1,2-ditetradec-7-enoyl-sn-glycerol 3-phosphate + Phosphatidylglycerol (ditetradec-7-enoyl, n-C14:1)  (periplasm)

156. Phospholipase A1 (phosphatidate, n-C14:1) (periplasm), EC 3.1.1.32
   H2O + 1,2-ditetradec-7-enoyl-sn-glycerol 3-phosphate => 2-tetradec-7-enoyl-sn-glycerol 3-phosphate + Tetradecenoate (n-C14:1)  (periplasm)
   Genes: WP_003860803.1

157. Phospholipase A2 (phosphatidate, n-C14:1) (periplasm), EC 3.1.1.4
   H2O + 1,2-ditetradec-7-enoyl-sn-glycerol 3-phosphate => 1-tetradec-7-enoyl-sn-glycerol 3-phosphate + H+ + Tetradecenoate (n-C14:1)  (periplasm)
   Genes: WP_003860803.1

158. Lysophospholipase L1 (2-acylglycerophosphotidate, n-C14:1) (periplasm), EC 3.1.1.5
   1-tetradec-7-enoyl-sn-glycerol 3-phosphate + H2O => Glycerol 3-phosphate + H+ + Tetradecenoate (n-C14:1)  (periplasm)
   Genes: WP_003858933.1

159. Phospholipase A1 (phosphatidylglycerol, n-C14:1) (periplasm)
   H2O + Phosphatidylglycerol (ditetradec-7-enoyl, n-C14:1) => 2-Acyl-sn-glycero-3-phosphoglycerol (n-C14:1) + H+ + Tetradecenoate (n-C14:1)  (periplasm)
   Genes: WP_003860803.1

160. Phospholipase A2 (phosphatidylglycerol, n-C14:1) (periplasm)
   H2O + Phosphatidylglycerol (ditetradec-7-enoyl, n-C14:1) => 1-Acyl-sn-glycero-3-phosphoglycerol (n-C14:1) + H+ + Tetradecenoate (n-C14:1)  (periplasm)
   Genes: WP_003860803.1

161. Lysophospholipase L1 (2-acylglycerophosphoglycerol, n-C14:1) (periplasm)
   1-Acyl-sn-glycero-3-phosphoglycerol (n-C14:1) + H2O => Glycerophosphoglycerol + H+ + Tetradecenoate (n-C14:1)  (periplasm)
   Genes: WP_003858933.1

162. Cardiolipin synthase (periplasmic, n-C16:0)
   2 Phosphatidylglycerol (dihexadecanoyl, n-C16:0) <=> Cardiolipin (tetrahexadecanoyl, n-C16:0) + Glycerol  (periplasm)
   Genes: WP_003856750.1 or WP_058686642.1

163. Cardiolipin hydrolase (periplasm, n-C16:0)
   Cardiolipin (tetrahexadecanoyl, n-C16:0) + H2O => H+ + 1,2-dihexadecanoyl-sn-glycerol 3-phosphate + Phosphatidylglycerol (dihexadecanoyl, n-C16:0)  (periplasm)

164. Phospholipase A1 (phosphatidate, n-C16:0) (periplasm), EC 3.1.1.32
   H2O + 1,2-dihexadecanoyl-sn-glycerol 3-phosphate => 2-hexadecanoyl-sn-glycerol 3-phosphate + Hexadecanoate (n-C16:0)  (periplasm)
   Genes: WP_003860803.1

165. Phospholipase A2 (phosphatidate, n-C16:0) (periplasm), EC 3.1.1.4
   H2O + 1,2-dihexadecanoyl-sn-glycerol 3-phosphate => 1-hexadecanoyl-sn-glycerol 3-phosphate + H+ + Hexadecanoate (n-C16:0)  (periplasm)
   Genes: WP_003860803.1

166. Lysophospholipase L1 (2-acylglycerophosphotidate, n-C16:0) (periplasm), EC 3.1.1.5
   1-hexadecanoyl-sn-glycerol 3-phosphate + H2O => Glycerol 3-phosphate + H+ + Hexadecanoate (n-C16:0)  (periplasm)
   Genes: WP_003858933.1

167. Phospholipase A1 (phosphatidylglycerol, n-C16:0) (periplasm)
   H2O + Phosphatidylglycerol (dihexadecanoyl, n-C16:0) => 2-Acyl-sn-glycero-3-phosphoglycerol (n-C16:0) + H+ + Hexadecanoate (n-C16:0)  (periplasm)
   Genes: WP_003860803.1

168. Phospholipase A2 (phosphatidylglycerol, n-C16:0) (periplasm)
   H2O + Phosphatidylglycerol (dihexadecanoyl, n-C16:0) => 1-Acyl-sn-glycero-3-phosphoglycerol (n-C16:0) + H+ + Hexadecanoate (n-C16:0)  (periplasm)
   Genes: WP_003860803.1

169. Lysophospholipase L1 (2-acylglycerophosphoglycerol, n-C16:0) (periplasm)
   1-Acyl-sn-glycero-3-phosphoglycerol (n-C16:0) + H2O => Glycerophosphoglycerol + H+ + Hexadecanoate (n-C16:0)  (periplasm)
   Genes: WP_003858933.1

170. Cardiolipin synthase (periplasmic, n-C16:1)
   2 Phosphatidylglycerol (dihexadec-9-enoyl, n-C16:1) <=> Cardiolipin (tetrahexadec-9-enoyl, n-C16:1) + Glycerol  (periplasm)
   Genes: WP_003856750.1 or WP_058686642.1

171. Cardiolipin hydrolase (periplasm, n-C16:1)
   Cardiolipin (tetrahexadec-9-enoyl, n-C16:1) + H2O => H+ + 1,2-dihexadec-9-enoyl-sn-glycerol 3-phosphate + Phosphatidylglycerol (dihexadec-9-enoyl, n-C16:1)  (periplasm)

172. Phosphatidate phosphatase (periplasmic, n-C16:1)
   H2O + 1,2-dihexadec-9-enoyl-sn-glycerol 3-phosphate => 1,2-Diacyl-sn-glycerol (dihexadec-9-enoyl, n-C16:1) + Phosphate  (periplasm)
   Genes: WP_033486858.1

173. Phospholipase A1 (phosphatidate, n-C16:1) (periplasm)
   H2O + 1,2-dihexadec-9-enoyl-sn-glycerol 3-phosphate => 2-hexadec-9-enoyl-sn-glycerol 3-phosphate + Hexadecenoate (n-C16:1)  (periplasm)
   Genes: WP_003860803.1

174. Phospholipase A2 (phosphatidate, n-C16:1) (periplasm)
   H2O + 1,2-dihexadec-9-enoyl-sn-glycerol 3-phosphate => 1-hexadec-9-enoyl-sn-glycerol 3-phosphate + H+ + Hexadecenoate (n-C16:1)  (periplasm)
   Genes: WP_003860803.1

175. Lysophospholipase L1 (2-acylglycerophosphotidate, n-C16:1) (periplasm)
   1-hexadec-9-enoyl-sn-glycerol 3-phosphate + H2O => Glycerol 3-phosphate + H+ + Hexadecenoate (n-C16:1)  (periplasm)
   Genes: WP_003858933.1

176. Phospholipase A1 (phosphatidylglycerol, n-C16:1) (periplasm)
   H2O + Phosphatidylglycerol (dihexadec-9-enoyl, n-C16:1) => 2-Acyl-sn-glycero-3-phosphoglycerol (n-C16:1) + H+ + Hexadecenoate (n-C16:1)  (periplasm)
   Genes: WP_003860803.1

177. Phospholipase A2 (phosphatidylglycerol, n-C16:1) (periplasm)
   H2O + Phosphatidylglycerol (dihexadec-9-enoyl, n-C16:1) => 1-Acyl-sn-glycero-3-phosphoglycerol (n-C16:1) + H+ + Hexadecenoate (n-C16:1)  (periplasm)
   Genes: WP_003860803.1

178. Lysophospholipase L1 (2-acylglycerophosphoglycerol, n-C16:1) (periplasm)
   1-Acyl-sn-glycero-3-phosphoglycerol (n-C16:1) + H2O => Glycerophosphoglycerol + H+ + Hexadecenoate (n-C16:1)  (periplasm)
   Genes: WP_003858933.1

179. Cardiolipin synthase (periplasmic, n-C18:0)
   2 Phosphatidylglycerol (dioctadecanoyl, n-C18:0) <=> Cardiolipin (tetraoctadecanoyl, n-C18:0) + Glycerol  (periplasm)
   Genes: WP_003856750.1 or WP_058686642.1

180. Cardiolipin hydrolase (periplasm, n-C18:0)
   Cardiolipin (tetraoctadecanoyl, n-C18:0) + H2O => H+ + 1,2-dioctadecanoyl-sn-glycerol 3-phosphate + Phosphatidylglycerol (dioctadecanoyl, n-C18:0)  (periplasm)

181. Phospholipase A1 (phosphatidate, n-C18:0) (periplasm), EC 3.1.1.32
   H2O + 1,2-dioctadecanoyl-sn-glycerol 3-phosphate => 2-octadecanoyl-sn-glycerol 3-phosphate + Octadecanoate (n-C18:0)  (periplasm)
   Genes: WP_003860803.1

182. Phospholipase A2 (phosphatidate, n-C18:0) (periplasm), EC 3.1.1.4
   H2O + 1,2-dioctadecanoyl-sn-glycerol 3-phosphate => 1-octadecanoyl-sn-glycerol 3-phosphate + H+ + Octadecanoate (n-C18:0)  (periplasm)
   Genes: WP_003860803.1

183. Lysophospholipase L1 (2-acylglycerophosphotidate, n-C18:0) (periplasm), EC 3.1.1.5
   1-octadecanoyl-sn-glycerol 3-phosphate + H2O => Glycerol 3-phosphate + H+ + Octadecanoate (n-C18:0)  (periplasm)
   Genes: WP_003858933.1

184. Phospholipase A1 (phosphatidylglycerol, n-C18:0) (periplasm)
   H2O + Phosphatidylglycerol (dioctadecanoyl, n-C18:0) => 2-Acyl-sn-glycero-3-phosphoglycerol (n-C18:0) + H+ + Octadecanoate (n-C18:0)  (periplasm)
   Genes: WP_003860803.1

185. Phospholipase A2 (phosphatidylglycerol, n-C18:0) (periplasm)
   H2O + Phosphatidylglycerol (dioctadecanoyl, n-C18:0) => 1-Acyl-sn-glycero-3-phosphoglycerol (n-C18:0) + H+ + Octadecanoate (n-C18:0)  (periplasm)
   Genes: WP_003860803.1

186. Lysophospholipase L1 (2-acylglycerophosphoglycerol, n-C18:0) (periplasm)
   1-Acyl-sn-glycero-3-phosphoglycerol (n-C18:0) + H2O => Glycerophosphoglycerol + H+ + Octadecanoate (n-C18:0)  (periplasm)
   Genes: WP_003858933.1

187. Cardiolipin synthase (periplasmic, n-C18:1)
   2 Phosphatidylglycerol (dioctadec-11-enoyl, n-C18:1) <=> Cardiolipin (tetraoctadec-11-enoyl, n-C18:1) + Glycerol  (periplasm)
   Genes: WP_003856750.1 or WP_058686642.1

188. Cardiolipin hydrolase (periplasm, n-C18:1)
   Cardiolipin (tetraoctadec-11-enoyl, n-C18:1) + H2O => H+ + 1,2-dioctadec-11-enoyl-sn-glycerol 3-phosphate + Phosphatidylglycerol (dioctadec-11-enoyl, n-C18:1)  (periplasm)

189. Phosphatidate phosphatase (periplasmic, n-C18:1)
   H2O + 1,2-dioctadec-11-enoyl-sn-glycerol 3-phosphate => 1,2-Diacyl-sn-glycerol (dioctadec-11-enoyl, n-C18:1) + Phosphate  (periplasm)
   Genes: WP_033486858.1

190. Phospholipase A1 (phosphatidate, n-C18:1) (periplasm)
   H2O + 1,2-dioctadec-11-enoyl-sn-glycerol 3-phosphate => 2-octadec-11-enoyl-sn-glycerol 3-phosphate + Octadecenoate (n-C18:1)  (periplasm)
   Genes: WP_003860803.1

191. Phospholipase A2 (phosphatidate, n-C18:1) (periplasm)
   H2O + 1,2-dioctadec-11-enoyl-sn-glycerol 3-phosphate => 1-octadec-11-enoyl-sn-glycerol 3-phosphate + H+ + Octadecenoate (n-C18:1)  (periplasm)
   Genes: WP_003860803.1

192. Lysophospholipase L1 (2-acylglycerophosphotidate, n-C18:1) (periplasm)
   1-octadec-11-enoyl-sn-glycerol 3-phosphate + H2O => Glycerol 3-phosphate + H+ + Octadecenoate (n-C18:1)  (periplasm)
   Genes: WP_003858933.1

193. Phospholipase A1 (phosphatidylglycerol, n-C18:1) (periplasm)
   H2O + Phosphatidylglycerol (dioctadec-11-enoyl, n-C18:1) => 2-Acyl-sn-glycero-3-phosphoglycerol (n-C18:1) + H+ + Octadecenoate (n-C18:1)  (periplasm)
   Genes: WP_003860803.1

194. Phospholipase A2 (phosphatidylglycerol, n-C18:1) (periplasm)
   H2O + Phosphatidylglycerol (dioctadec-11-enoyl, n-C18:1) => 1-Acyl-sn-glycero-3-phosphoglycerol (n-C18:1) + H+ + Octadecenoate (n-C18:1)  (periplasm)
   Genes: WP_003860803.1

195. Lysophospholipase L1 (2-acylglycerophosphoglycerol, n-C18:1) (periplasm)
   1-Acyl-sn-glycero-3-phosphoglycerol (n-C18:1) + H2O => Glycerophosphoglycerol + H+ + Octadecenoate (n-C18:1)  (periplasm)
   Genes: WP_003858933.1

196. Phosphatidylglycerol phosphate phosphatase (periplasm, n-C14:0)
   H2O + Phosphatidylglycerophosphate (ditetradecanoyl, n-C14:0) => Phosphatidylglycerol (ditetradecanoyl, n-C14:0) + Phosphate  (periplasm)
   Genes: WP_033486858.1

197. Phosphatidylglycerol phosphate phosphatase (periplasm, n-C14:1)
   H2O + Phosphatidylglycerophosphate (ditetradec-7-enoyl, n-C14:1) => Phosphatidylglycerol (ditetradec-7-enoyl, n-C14:1) + Phosphate  (periplasm)
   Genes: WP_033486858.1

198. Phosphatidylglycerol phosphate phosphatase (periplasm, n-C16:0), EC 3.1.3.27
   H2O + Phosphatidylglycerophosphate (dihexadecanoyl, n-C16:0) => Phosphatidylglycerol (dihexadecanoyl, n-C16:0) + Phosphate  (periplasm)
   Genes: WP_033486858.1

199. Phosphatidylglycerol phosphate phosphatase (periplasm, n-C16:1), EC 3.1.3.27
   H2O + Phosphatidylglycerophosphate (dihexadec-9-enoyl, n-C16:1) => Phosphatidylglycerol (dihexadec-9-enoyl, n-C16:1) + Phosphate  (periplasm)
   Genes: WP_033486858.1

200. Phosphatidylglycerol phosphate phosphatase (periplasm, n-C18:0), EC 3.1.3.27
   H2O + Phosphatidylglycerophosphate (dioctadecanoyl, n-C18:0) => Phosphatidylglycerol (dioctadecanoyl, n-C18:0) + Phosphate  (periplasm)
   Genes: WP_033486858.1

201. Phosphatidylglycerol phosphate phosphatase (periplasm, n-C18:1), EC 3.1.3.27
   H2O + Phosphatidylglycerophosphate (dioctadec-11-enoyl, n-C18:1) => Phosphatidylglycerol (dioctadec-11-enoyl, n-C18:1) + Phosphate  (periplasm)
   Genes: WP_033486858.1

202. Phospholipase A1 (phosphatidylethanolamine, n-C12:0) (periplasm)
   H2O + Phosphatidylethanolamine (didodecanoyl, n-C12:0) => 2-Acyl-sn-glycero-3-phosphoethanolamine (n-C12:0) + Dodecanoate (n-C12:0) + H+  (periplasm)
   Genes: WP_003860803.1

203. Phospholipase A1 (phosphatidylethanolamine, n-C14:0) (periplasm)
   H2O + Phosphatidylethanolamine (ditetradecanoyl, n-C14:0) => 2-Acyl-sn-glycero-3-phosphoethanolamine (n-C14:0) + H+ + Tetradecanoate (n-C14:0)  (periplasm)
   Genes: WP_003860803.1

204. Phospholipase A1 (phosphatidylethanolamine, n-C14:1) (periplasm)
   H2O + Phosphatidylethanolamine (ditetradec-7-enoyl, n-C14:1) => 2-Acyl-sn-glycero-3-phosphoethanolamine (n-C14:1) + H+ + Tetradecenoate (n-C14:1)  (periplasm)
   Genes: WP_003860803.1

205. Phospholipase A1 (phosphatidylethanolamine, n-C16:0) (periplasm), EC 3.1.1.32
   H2O + Phosphatidylethanolamine (dihexadecanoyl, n-C16:0) => 2-Acyl-sn-glycero-3-phosphoethanolamine (n-C16:0) + H+ + Hexadecanoate (n-C16:0)  (periplasm)
   Genes: WP_003860803.1

206. Phospholipase A1 (phosphatidylethanolamine, n-C16:1) (periplasm)
   H2O + Phosphatidylethanolamine (dihexadec-9enoyl, n-C16:1) => 2-Acyl-sn-glycero-3-phosphoethanolamine (n-C16:1) + H+ + Hexadecenoate (n-C16:1)  (periplasm)
   Genes: WP_003860803.1

207. Phospholipase A1 (phosphatidylethanolamine, n-C18:0) (periplasm), EC 3.1.1.32
   H2O + Phosphatidylethanolamine (dioctadecanoyl, n-C18:0) => 2-Acyl-sn-glycero-3-phosphoethanolamine (n-C18:0) + H+ + Octadecanoate (n-C18:0)  (periplasm)
   Genes: WP_003860803.1

208. Phospholipase A1 (phosphatidylethanolamine, n-C18:1) (periplasm)
   H2O + Phosphatidylethanolamine (dioctadec-11-enoyl, n-C18:1) => 2-Acyl-sn-glycero-3-phosphoethanolamine (n-C18:1) + H+ + Octadecenoate (n-C18:1)  (periplasm)
   Genes: WP_003860803.1

209. Phospholipase A2 (phosphatidylethanolamine, n-C12:0) (periplasm)
   H2O + Phosphatidylethanolamine (didodecanoyl, n-C12:0) => 1-Acyl-sn-glycero-3-phosphoethanolamine (n-C12:0) + Dodecanoate (n-C12:0) + H+  (periplasm)
   Genes: WP_003860803.1

210. Lysophospholipase L1 (2-acylglycerophosphoethanolamine, n-C12:0) (periplasm)
   1-Acyl-sn-glycero-3-phosphoethanolamine (n-C12:0) + H2O => Dodecanoate (n-C12:0) + Sn-Glycero-3-phosphoethanolamine + H+  (periplasm)
   Genes: WP_003858933.1

211. Glycerophosphodiester phosphodiesterase (Glycerophosphoethanolamine), EC 3.1.4.46
   Sn-Glycero-3-phosphoethanolamine + H2O => Ethanolamine + Glycerol 3-phosphate + H+  (periplasm)
   Genes: WP_017693020.1

212. Phospholipase A2 (phosphatidylethanolamine, n-C14:0) (periplasm)
   H2O + Phosphatidylethanolamine (ditetradecanoyl, n-C14:0) => 1-Acyl-sn-glycero-3-phosphoethanolamine (n-C14:0) + H+ + Tetradecanoate (n-C14:0)  (periplasm)
   Genes: WP_003860803.1

213. Lysophospholipase L1 (2-acylglycerophosphoethanolamine, n-C14:0) (periplasm)
   1-Acyl-sn-glycero-3-phosphoethanolamine (n-C14:0) + H2O => Sn-Glycero-3-phosphoethanolamine + H+ + Tetradecanoate (n-C14:0)  (periplasm)
   Genes: WP_003858933.1

214. Phospholipase A2 (phosphatidylethanolamine, n-C14:1) (periplasm)
   H2O + Phosphatidylethanolamine (ditetradec-7-enoyl, n-C14:1) => 1-Acyl-sn-glycero-3-phosphoethanolamine (n-C14:1) + H+ + Tetradecenoate (n-C14:1)  (periplasm)
   Genes: WP_003860803.1

215. Lysophospholipase L1 (2-acylglycerophosphoethanolamine, n-C14:1) (periplasm)
   1-Acyl-sn-glycero-3-phosphoethanolamine (n-C14:1) + H2O => Sn-Glycero-3-phosphoethanolamine + H+ + Tetradecenoate (n-C14:1)  (periplasm)
   Genes: WP_003858933.1

216. Phospholipase A2 (phosphatidylethanolamine, n-C16:0) (periplasm)
   H2O + Phosphatidylethanolamine (dihexadecanoyl, n-C16:0) => 1-Acyl-sn-glycero-3-phosphoethanolamine (n-C16:0) + H+ + Hexadecanoate (n-C16:0)  (periplasm)
   Genes: WP_003860803.1

217. Lysophospholipase L1 (2-acylglycerophosphoethanolamine, n-C16:0) (periplasm)
   1-Acyl-sn-glycero-3-phosphoethanolamine (n-C16:0) + H2O => Sn-Glycero-3-phosphoethanolamine + H+ + Hexadecanoate (n-C16:0)  (periplasm)
   Genes: WP_003858933.1

218. Phospholipase A2 (phosphatidylethanolamine, n-C16:1) (periplasm)
   H2O + Phosphatidylethanolamine (dihexadec-9enoyl, n-C16:1) => 1-Acyl-sn-glycero-3-phosphoethanolamine (n-C16:1) + H+ + Hexadecenoate (n-C16:1)  (periplasm)
   Genes: WP_003860803.1

219. Lysophospholipase L1 (2-acylglycerophosphoethanolamine, n-C16:1) (periplasm)
   1-Acyl-sn-glycero-3-phosphoethanolamine (n-C16:1) + H2O => Sn-Glycero-3-phosphoethanolamine + H+ + Hexadecenoate (n-C16:1)  (periplasm)
   Genes: WP_003858933.1

220. Phospholipase A2 (phosphatidylethanolamine, n-C18:0) (periplasm)
   H2O + Phosphatidylethanolamine (dioctadecanoyl, n-C18:0) => 1-Acyl-sn-glycero-3-phosphoethanolamine (n-C18:0) + H+ + Octadecanoate (n-C18:0)  (periplasm)
   Genes: WP_003860803.1

221. Lysophospholipase L1 (2-acylglycerophosphoethanolamine, n-C18:0) (periplasm)
   1-Acyl-sn-glycero-3-phosphoethanolamine (n-C18:0) + H2O => Sn-Glycero-3-phosphoethanolamine + H+ + Octadecanoate (n-C18:0)  (periplasm)
   Genes: WP_003858933.1

222. Phospholipase A2 (phosphatidylethanolamine, n-C18:1) (periplasm)
   H2O + Phosphatidylethanolamine (dioctadec-11-enoyl, n-C18:1) => 1-Acyl-sn-glycero-3-phosphoethanolamine (n-C18:1) + H+ + Octadecenoate (n-C18:1)  (periplasm)
   Genes: WP_003860803.1

223. Lysophospholipase L1 (2-acylglycerophosphoethanolamine, n-C18:1) (periplasm)
   1-Acyl-sn-glycero-3-phosphoethanolamine (n-C18:1) + H2O => Sn-Glycero-3-phosphoethanolamine + H+ + Octadecenoate (n-C18:1)  (periplasm)
   Genes: WP_003858933.1

Subsystem: Glycerophospholipid metabolism